One subsystem of AGORA2 Prevotella histicola JCM 15637 DNF00424, a genome-scale metabolic model of Prevotella histicola JCM 15637 DNF00424, version 2.01: 4 reactions and 3 genes.
Reactions are grouped by the subsystem they have in other AGORA2 strains.

- LL-2,6-Diaminoheptanedioate + 2-Oxoglutarate <=> L-glutamate + H2O + H+ + 2,3,4,5-Tetrahydrodipicolinate in the cytoplasm. L,L-diaminopimelate aminotransferase (EC 2.6.1.83), encoded by JCM15637_RS12040. MetaNetX MNXR33992.
- LL-2,6-Diaminoheptanedioate <=> meso-2,6-Diaminoheptanedioate in the cytoplasm. diaminopimelate epimerase (EC 5.1.1.7), encoded by JCM15637_RS12045. MetaNetX MNXR1432.
- meso-2,6-Diaminoheptanedioate + H+ => CO2 + L-lysine in the cytoplasm. diaminopimelate decarboxylase (EC 4.1.1.20), encoded by JCM15637_RS02430. MetaNetX MNXR1430.
- L-2-Amino-6-oxopimelate => H2O + H+ + 2,3,4,5-Tetrahydrodipicolinate in the cytoplasm. L-2-Amino-6-oxopimelate conversion to 2,3,4,5-Tetrahydrodipicolinate (spontaneous), no gene assigned. MetaNetX MNXR15641.

Genes: JCM15637_RS12040, JCM15637_RS02430, JCM15637_RS12045

Subsystem: Lysine metabolism